Pentose phosphate pathway in an organism or community that the file does not name
Subsystem of bin33.mdl (vicru93/Community-scale-metabolic-modelling-in-AD), a genome-scale metabolic model of an organism or community that the file does not name. It holds 9 reactions and 16 genes.
The model file names no subsystems; reactions are grouped by the subsystem or pathway that their identifiers have in BiGG, VMH, KEGG or MetaCyc, so a group may be only a fragment of its pathway.

1. ATP:D-ribose 5-phosphotransferase (rxn00772_c0), EC 2.7.1.15
   ATP + D-Ribose => ADP + H+ + ribose-5-phosphate  (cytosol)
   Genes: bin33_SPAdes_re-assembly_contigs.fa_assembly.RAST.CDS.568 and bin33_SPAdes_re-assembly_contigs.fa_assembly.RAST.CDS.568_mRNA and bin33_SPAdes_re-assembly_contigs.fa_assembly.RAST.CDS.596_mRNA and bin33_SPAdes_re-assembly_contigs.fa_assembly.RAST.CDS.596

2. D-ribose-5-phosphate aldose-ketose-isomerase (rxn00777_c0), EC 5.3.1.6
   ribose-5-phosphate <=> D-Ribulose5-phosphate  (cytosol)
   Genes: bin33_SPAdes_re-assembly_contigs.fa_assembly.RAST.CDS.1107 and bin33_SPAdes_re-assembly_contigs.fa_assembly.RAST.CDS.1107_mRNA

3. D-Ribulose-5-phosphate 3-epimerase (rxn01116_c0), EC 5.1.3.1
   D-Ribulose5-phosphate <=> D-Xylulose5-phosphate  (cytosol)
   Genes: bin33_SPAdes_re-assembly_contigs.fa_assembly.RAST.CDS.303_mRNA and bin33_SPAdes_re-assembly_contigs.fa_assembly.RAST.CDS.303

4. Sedoheptulose-7-phosphate:D-glyceraldehyde-3-phosphate glycolaldehyde transferase (rxn01200_c0), EC 2.2.1.1
   Glyceraldehyde3-phosphate + Sedoheptulose7-phosphate <=> ribose-5-phosphate + D-Xylulose5-phosphate  (cytosol)
   Genes: bin33_SPAdes_re-assembly_contigs.fa_assembly.RAST.CDS.767 and bin33_SPAdes_re-assembly_contigs.fa_assembly.RAST.CDS.767_mRNA

5. ATP:D-ribose-5-phosphate diphosphotransferase (rxn00770_c0), EC 2.7.6.1
   ATP + ribose-5-phosphate <=> AMP + H+ + PRPP  (cytosol)
   Genes: bin33_SPAdes_re-assembly_contigs.fa_assembly.RAST.CDS.907 and bin33_SPAdes_re-assembly_contigs.fa_assembly.RAST.CDS.907_mRNA

6. D-Ribose 1,5-phosphomutase (rxn00778_c0), EC 5.4.2.7, 5.4.2.2
   Ribose 1-phosphate <=> ribose-5-phosphate  (cytosol)
   Genes: bin33_SPAdes_re-assembly_contigs.fa_assembly.RAST.CDS.789_mRNA and bin33_SPAdes_re-assembly_contigs.fa_assembly.RAST.CDS.789

7. 2-Deoxy-D-ribose 1-phosphate 1,5-phosphomutase (rxn01986_c0), EC 5.4.2.7
   deoxyribose-1-phosphate <=> deoxyribose-5-phosphate  (cytosol)
   Genes: bin33_SPAdes_re-assembly_contigs.fa_assembly.RAST.CDS.789_mRNA and bin33_SPAdes_re-assembly_contigs.fa_assembly.RAST.CDS.789

8. 2-deoxy-D-ribose-5-phosphate acetaldehyde-lyase (D-glyceraldehyde-3-phosphate-forming) (rxn00784_c0), EC 4.1.2.4
   deoxyribose-5-phosphate <=> Acetaldehyde + Glyceraldehyde3-phosphate  (cytosol)
   Genes: bin33_SPAdes_re-assembly_contigs.fa_assembly.RAST.CDS.823 and bin33_SPAdes_re-assembly_contigs.fa_assembly.RAST.CDS.823_mRNA

9. Deoxyribokinase (rxn01987_c0), EC 2.7.1.15
   ADP + H+ + deoxyribose-5-phosphate <=> ATP + Thyminose  (cytosol)
   Genes: bin33_SPAdes_re-assembly_contigs.fa_assembly.RAST.CDS.568 and bin33_SPAdes_re-assembly_contigs.fa_assembly.RAST.CDS.568_mRNA and bin33_SPAdes_re-assembly_contigs.fa_assembly.RAST.CDS.596_mRNA and bin33_SPAdes_re-assembly_contigs.fa_assembly.RAST.CDS.596